Organism: Homo sapiens
Category: Metabolite Pathway / Metabolic

Reactions:
1. NADH + Dihydroxyacetone phosphate + Hydrogen Ion => NAD + Glycerol 3-phosphate; catalysed by Glycerol-3-phosphate dehydrogenase [NAD(+)], cytoplasmic (GPD1)
2. Meadoyl-CoA + Glycerol 3-phosphate => Coenzyme A + LPA(20:3(5Z,8Z,11Z)/0:0); catalysed by Glycerol-3-phosphate acyltransferase 1, mitochondrial (GPAM)
3. Pentadecanoyl-CoA + LPA(20:3(5Z,8Z,11Z)/0:0) => Coenzyme A + PA(20:3(5Z,8Z,11Z)/15:0); catalysed by 1-acyl-sn-glycerol-3-phosphate acyltransferase alpha (AGPAT1)
4. Water + PA(20:3(5Z,8Z,11Z)/15:0) => DG(20:3(5Z,8Z,11Z)/15:0/0:0) + Phosphate; catalysed by Phosphatidate phosphatase LPIN1 (LPIN1)
5. DG(20:3(5Z,8Z,11Z)/15:0/0:0) + Docosadienoyl-CoA => Coenzyme A + TG(20:3(5Z,8Z,11Z)/15:0/22:2(13Z,16Z)); catalysed by Diacylglycerol O-acyltransferase 1 (DGAT1)

Linked pathways:
Glycolysis via Dihydroxyacetone phosphate

Proteins:
Glycerol-3-phosphate acyltransferase 1, mitochondrial (GPAM, Q9HCL2); Glycerol-3-phosphate dehydrogenase [NAD(+)], cytoplasmic (GPD1, P21695); 1-acyl-sn-glycerol-3-phosphate acyltransferase alpha (AGPAT1, Q99943); Diacylglycerol O-acyltransferase 1 (DGAT1, O75907); Phosphatidate phosphatase LPIN1 (LPIN1, Q14693)

Metabolites:
Coenzyme A; DG(20:3(5Z,8Z,11Z)/15:0/0:0); Dihydroxyacetone phosphate; Docosadienoyl-CoA; Glycerol 3-phosphate; Hydrogen Ion; LPA(20:3(5Z,8Z,11Z)/0:0); Meadoyl-CoA; NAD; NADH; PA(20:3(5Z,8Z,11Z)/15:0); Pentadecanoyl-CoA; Phosphate; TG(20:3(5Z,8Z,11Z)/15:0/22:2(13Z,16Z)); Water

Description:
A triglyceride (TG, triacylglycerol, TAG, or triacylglyceride) is an ester derived from glycerol and three fatty acids. Triglycerides are the main constituents of body fat in humans and other animals, as well as vegetable fat. They are also present in the blood to enable the bidirectional transference of adipose fat and blood glucose from the liver, and are a major component of human skin oils. (Wikipedia) De novo biosynthesis of triglycerides is also known as the phosphatidic acid pathway, and it is mainly associated with the liver and adipose tissue. All membrane-localized enzymes are coloured dark green in the image. First, dihydroxyacetone phosphate (or glycerone phosphate) from glycolysis is used by the cytosolic enzyme glycerol-3-phosphate dehydrogenase [NAD(+)] to synthesize sn-glycerol 3-phosphate. Second, the mitochondrial outer membrane enzyme glycerol-3-phosphate acyltransferase esterifies an acyl-group to the sn-1 position of sn-glycerol 3-phosphate to form 1-acyl-sn-glycerol 3-phosphate (lysophosphatidic acid or LPA). The next three steps are localized to the endoplasmic reticulum membrane. The enzyme 1-acyl-sn-glycerol-3-phosphate acyltransferase converts LPA into phosphatidic acid (1,2-diacyl-sn-glycerol 3-phosphate) by esterifying an acyl-group to the sn-2 position of the glycerol backbone. Next, magnesium-dependent phosphatidate phosphatase catalyzes the conversion of phosphatidic acid into diacylglycerol. Last, the enzyme diacylglycerol O-acyltransferase synthesizes triacylglycerol from diacylglycerol and a fatty acyl-CoA.

References:
PMID 18238778, PMID 21873652, PMID 16214399, PMID 8944226, PMID 24549054, PMID 7772607, PMID 14702039, PMID 17974005

Pathway: De Novo Triacylglycerol Biosynthesis TG(20:3(5Z,8Z,11Z)/15:0/22:2(13Z,16Z)) (SMP0023015, PW023890)